Thiamine metabolism in an organism or community that the file does not name
Subsystem of SRR9205813.asm1 (Gibbons-Lab/2021_microbiome_course_data), a genome-scale metabolic model of an organism or community that the file does not name. It holds 3 reactions and 2 genes.
The model file names no subsystems; reactions are grouped by the subsystem or pathway that their identifiers have in BiGG, VMH, KEGG or MetaCyc, so a group may be only a fragment of its pathway.

1. 4 amino 5 hydroxymethyl 2 methylpyrimidine synthetase (AHMMPS)
   5-amino-1-(5-phospho-D-ribosyl)imidazole + 2 H+ -> 4-Amino-5-hydroxymethyl-2-methylpyrimidine + Glycolaldehyde + Phosphate  (cytosol)
   Genes: k141_82_7

2. Thiazole synthesis from xylulose (THZSN_1)
   L-Cysteine + 1-deoxy-D-xylulose + Oxidized ferredoxin + L-Tyrosine -> 4-Hydroxy-benzyl alcohol + 4-Methyl-5-(2-hydroxyethyl)-thiazole + CO2 + Reduced ferredoxin + H2O + 2 H+ + Ammonium + Pyruvate  (cytosol)
   Genes: k141_82_6

3. Thiaminase (TMN), EC 3.5.99.2
   H2O + Thiamin -> 4-Amino-5-hydroxymethyl-2-methylpyrimidine + 4-Methyl-5-(2-hydroxyethyl)-thiazole + H+  (cytosol)